AGORA2 Escherichia coli O32 H37 str P4: Tetrahydrobiopterin metabolism
Organism: Escherichia coli O32 H37 str P4
3 reactions and 2 genes.

reaction | equation | compartment | EC | gene rule | PMID
6, 7-Dihydropteridine Reductase | 6,7-dihydrobiopterin + H+ + NADH -> NAD+ + 5,6,7,8-tetrahydrobiopterin | cytosol | 1.5.1.34 | UWO_RS04195 | -
GTP Cyclohydrolase I | GTP + H2O -> 7,8-dihydroneopterin 3-triphosphate(4-) + Formate + H+ | cytosol | 3.5.4.16 | 1167694.3.398_1.peg | -
NADPH:6, 7-Dihydropteridine Oxidoreductase Ec:1.5.1.34 | 6,7-dihydrobiopterin + H+ + NADPH -> NADP+ + 5,6,7,8-tetrahydrobiopterin | cytosol | - | UWO_RS04195 | -